Pentose phosphate pathway in Exiguobacterium sibiricum (strain DSM 17290 / JCM 13490 / 255-15)
Subsystem of Path2Models BMID000000140514, a genome-scale metabolic model of Exiguobacterium sibiricum (strain DSM 17290 / JCM 13490 / 255-15). It holds 25 reactions and 20 genes.
The model assigns no subsystems; reactions are grouped by the KEGG pathway of their KEGG reaction, so a group may be only a fragment of its pathway. Arrows are two-way because the pipeline did not curate directions.

1. D-fructose-1,6-bisphosphate D-glyceraldehyde-3-phosphate-lyase (glycerone-phosphate-forming), EC 4.1.2.13
   D-fructofuranose 1,6-bisphosphate(4-) <-> D-glyceraldehyde 3-phosphate + glycerone phosphate  (intracellular)
   Genes: fba [Exig_2731]

2. D-glyceraldehyde 3-phosphate:NADP+ oxidoreductase, EC 1.2.1.9
   H2O + NADP(+) + D-glyceraldehyde 3-phosphate <-> 2 H(+) + 3-phospho-D-glycerate + NADPH  (intracellular)
   Genes: EXIG_RS05255 [Exig_0986]

3. 2-deoxy-D-ribose-5-phosphate acetaldehyde-lyase (D-glyceraldehyde-3-phosphate-forming), EC 4.1.2.4
   D-glyceraldehyde 3-phosphate + acetaldehyde <-> 2-deoxy-D-ribofuranose 5-phosphate(2-)  (intracellular)
   Genes: deoC [Exig_0789]

4. R02750, EC 2.7.1.15
   H(+) + 2-deoxy-D-ribofuranose 5-phosphate(2-) + ADP <-> ATP + Deoxyribose  (intracellular)
   Genes: rbsK [Exig_2387]

5. 2-deoxy-D-ribose 1-phosphate 1,5-phosphomutase, EC 5.4.2.7
   2-deoxy-alpha-D-ribose 1-phosphate(2-) <-> 2-deoxy-D-ribofuranose 5-phosphate(2-)  (intracellular)
   Genes: deoB [Exig_1002]

6. Sedoheptulose-7-phosphate:D-glyceraldehyde-3-phosphate glycolaldehyde transferase, EC 2.2.1.1
   sedoheptulose 7-phosphate(2-) + D-glyceraldehyde 3-phosphate <-> D-xylulose 5-phosphate(2-) + D-ribose 5-phosphate  (intracellular)
   Genes: tkt [Exig_1098]

7. ATP:D-ribose-5-phosphate diphosphotransferase, EC 2.7.6.1
   H(+) + AMP + 5-phosphoribosyl diphosphate <-> ATP + D-ribose 5-phosphate  (intracellular)
   Genes: EXIG_RS00330 [Exig_0042]

8. D-Ribose 1,5-phosphomutase, EC 5.4.2.2, 5.4.2.7
   alpha-D-ribose 1-phosphate(2-) <-> D-ribose 5-phosphate  (intracellular)
   Genes: deoB [Exig_1002] or EXIG_RS03695 [Exig_0673]

9. ATP:D-ribose 5-phosphotransferase, EC 2.7.1.15
   H(+) + ADP + D-ribose 5-phosphate <-> ATP + beta-D-ribose  (intracellular)
   Genes: rbsK [Exig_2387]

10. D-ribose-5-phosphate aldose-ketose-isomerase, EC 5.3.1.20, 5.3.1.6
   D-ribulose 5-phosphate(2-) <-> D-ribose 5-phosphate  (intracellular)
   Genes: rpiA [Exig_1166] or rpiB [Exig_2695]

11. D-Ribulose-5-phosphate 3-epimerase, EC 5.1.3.1
   D-xylulose 5-phosphate(2-) <-> D-ribulose 5-phosphate(2-)  (intracellular)
   Genes: rpe [Exig_1921]

12. 6-phospho-D-gluconate:NADP+ 2-oxidoreductase (decarboxylating), EC 1.1.1.-, 1.1.1.44
   CO(2) + D-ribulose 5-phosphate(2-) + NADPH <-> 6-phosphonatooxy-D-gluconate + NADP(+)  (intracellular)
   Genes: gnd [Exig_2998]

13. ATP:D-Gluconate 6-phosphotransferase, EC 2.7.1.12
   H(+) + 6-phosphonatooxy-D-gluconate + ADP <-> ATP + D-gluconate  (intracellular)
   Genes: gntK [Exig_2996]

14. beta-D-Glucose:NADP+ 1-oxoreductase, EC 1.1.1.119, 1.1.1.47
   H(+) + D-glucono-1,5-lactone + NADPH <-> beta-D-glucose + NADP(+)  (intracellular)
   Genes: EXIG_RS01300 [Exig_0211]

15. beta-D-Glucose:NAD+ 1-oxoreductase, EC 1.1.1.118, 1.1.1.47
   H(+) + NADH(2-) + D-glucono-1,5-lactone <-> beta-D-glucose + NAD(+)  (intracellular)
   Genes: EXIG_RS01300 [Exig_0211]

16. beta-D-Glucose:oxygen 1-oxidoreductase, EC 1.1.3.4, 1.1.3.5
   beta-D-glucose + dioxygen <-> hydrogen peroxide + D-glucono-1,5-lactone  (intracellular)
   Genes: EXIG_RS01300 [Exig_0211]

17. D-arabino-hex-3-ulose-6-phosphate formaldehyde-lyase (D-ribulose-5-phosphate-forming), EC 4.1.2.-, 4.1.2.43
   D-ribulose 5-phosphate(2-) + formaldehyde <-> D-arabino-hex-3-ulose 6-phosphate(2-)  (intracellular)
   Genes: hxlA [Exig_2372]

18. D-arabino-hex-3-ulose-6-phosphate isomerase, EC 5.3.1.27
   beta-D-fructofuranose 6-phosphate(2-) <-> D-arabino-hex-3-ulose 6-phosphate(2-)  (intracellular)
   Genes: hxlB [Exig_2371]

19. D-Fructose 6-phosphate:D-glyceraldehyde-3-phosphate glycolaldehyde transferase, EC 2.2.1.1
   D-xylulose 5-phosphate(2-) + D-erythrose 4-phosphate(2-) <-> D-glyceraldehyde 3-phosphate + beta-D-fructofuranose 6-phosphate(2-)  (intracellular)
   Genes: tkt [Exig_1098]

20. sedoheptulose-7-phosphate:D-glyceraldehyde-3-phosphate glyceronetransferase, EC 2.2.1.2
   D-erythrose 4-phosphate(2-) + beta-D-fructofuranose 6-phosphate(2-) <-> sedoheptulose 7-phosphate(2-) + D-glyceraldehyde 3-phosphate  (intracellular)
   Genes: fsa [Exig_2730]

21. ATP:D-fructose-6-phosphate 1-phosphotransferase, EC 2.7.1.11
   H(+) + D-fructofuranose 1,6-bisphosphate(4-) + ADP <-> ATP + beta-D-fructofuranose 6-phosphate(2-)  (intracellular)
   Genes: pfkA [Exig_2212] or glpX [Exig_2325] or glpX [Exig_2728]

22. D-Fructose-1,6-bisphosphate 1-phosphohydrolase, EC 3.1.3.11
   H2O + D-fructofuranose 1,6-bisphosphate(4-) <-> beta-D-fructofuranose 6-phosphate(2-) + phosphate  (intracellular)
   Genes: glpX [Exig_2325] or glpX [Exig_2728] or pfkA [Exig_2212]

23. alpha-D-Glucose 6-phosphate ketol-isomerase, EC 5.3.1.9
   beta-D-fructofuranose 6-phosphate(2-) <-> alpha-D-glucose 6-phosphate(2-)  (intracellular)
   Genes: EXIG_RS11675 [Exig_2289]

24. alpha-D-Glucose 6-phosphate ketol-isomerase, EC 5.1.3.15, 5.3.1.9
   alpha-D-glucose 6-phosphate(2-) <-> beta-D-glucose 6-phosphate(2-)  (intracellular)
   Genes: EXIG_RS11675 [Exig_2289]

25. ADP:D-fructose-6-phosphate 1-phosphotransferase, EC 2.7.1.146
   H(+) + AMP + D-fructofuranose 1,6-bisphosphate(4-) <-> ADP + beta-D-fructofuranose 6-phosphate(2-)  (intracellular)
   Genes: pfkA [Exig_2212] or glpX [Exig_2325] or glpX [Exig_2728]

Genes: fba, pfkA, glpX, EXIG_RS11675, EXIG_RS05255, rbsK, deoB, deoC, EXIG_RS00330, EXIG_RS03695, tkt, rpiA, rpiB, rpe, gnd, gntK, EXIG_RS01300, fsa, hxlA, hxlB